AGORA2 Enterococcus faecium E2039: Glycolysis/gluconeogenesis
Organism: Enterococcus faecium E2039
29 reactions and 41 genes.

- H2O + Salicin 6-phosphate -> 2-(Hydroxymethyl)phenol + D-Glucose 6-phosphate in the cytosol. 6-phospho-beta-glucosidase (EC 3.2.1.86), encoded by OKA_RS18430 or OKA_RS13605 or OKA_RS13600 or OKA_RS16725 or OKA_RS14760. MetaNetX MNXR68225.
- D-Glucose 6-phosphate <-> beta-D-glucose 6-phosphate in the cytosol. alpha-D-Glucose 6-phosphate ketol-isomerase (EC 5.3.1.9), encoded by OKA_RS07400. MetaNetX MNXR69084.
- beta-D-glucose 6-phosphate <-> D-Fructose 6-phosphate in the cytosol. beta-D-Glucose 6-phosphate ketol-isomerase (EC 5.3.1.9), encoded by OKA_RS07400. MetaNetX MNXR82946.
- ATP + D-Fructose 6-phosphate -> ADP + D-Fructose 1,6-bisphosphate + H+ in the cytosol. Phosphofructokinase (EC 2.7.1.11), encoded by 1138917.3.2166_22.peg. MetaNetX MNXR102507.
- D-Fructose 1,6-bisphosphate <-> Dihydroxyacetone phosphate + Glyceraldehyde 3-phosphate in the cytosol. Fructose-Bisphosphate Aldolase (EC 4.1.2.13), encoded by 1138917.3.1310_5.peg or 1138917.3.2392_5.peg. Rhea 14732; KEGG R01068; MetaNetX MNXR99459.
- Dihydroxyacetone phosphate <-> Glyceraldehyde 3-phosphate in the cytosol. Triose-Phosphate Isomerase (EC 5.3.1.1), encoded by 1138917.3.1515_45.peg. KEGG R01015; MetaNetX MNXR104918.
- Glyceraldehyde 3-phosphate + NAD+ + phosphate <-> 3-Phospho-D-glyceroyl phosphate + H+ + NADH in the cytosol. Glyceraldehyde-3-Phosphate Dehydrogenase (EC 1.2.1.12, 1.2.1.59), encoded by 1138917.3.1517_11.peg or 1138917.3.653_11.peg. Rhea 10303; KEGG R01061; MetaNetX MNXR100040.
- 3-Phospho-D-glycerate + ATP <-> 3-Phospho-D-glyceroyl phosphate + ADP in the cytosol. Phosphoglycerate Kinase (EC 2.7.2.3), encoded by 1138917.3.1516_30.peg. Rhea 14804; KEGG R01512; MetaNetX MNXR102538.
- D-Fructose 1,6-bisphosphate + H2O -> D-Fructose 6-phosphate + phosphate in the cytosol. Fructose-Bisphosphatase (EC 3.1.3.11), encoded by 1138917.3.1548_9.peg. MetaNetX MNXR99465.
- D-Glucose 6-phosphate <-> D-Fructose 6-phosphate in the cytosol. Glucose-6-Phosphate Isomerase (EC 5.3.1.9), encoded by 1138917.3.161_27.peg. MetaNetX MNXR102535.
- beta D-Glucose 1-phosphate <-> beta-D-glucose 6-phosphate in the cytosol. phosphoglucomutase (EC 5.4.2.2), encoded by OKA_RS14680 or OKA_RS18335 or OKA_RS13255. MetaNetX MNXR6562.
- D-Glucose 1-phosphate <-> D-Glucose 6-phosphate in the cytosol. Phosphoglucomutase (EC 5.4.2.2, 5.4.2.5, 5.4.2.8), encoded by OKA_RS13590. KEGG R08639; MetaNetX MNXR102548.
- H2O + Salicin 6-phosphate -> 2-(Hydroxymethyl)phenol + beta-D-glucose 6-phosphate in the cytosol. Salicin 6 phosphate glucohydrolase (EC 3.2.1.86), encoded by OKA_RS14760 or OKA_RS16725 or OKA_RS13600 or OKA_RS13605 or OKA_RS18430. MetaNetX MNXR54928.
- Arbutin 6-phosphate + H2O -> D-Glucose 6-phosphate + Hydroquinone in the cytosol. Arbutin 6-phosphate glucohydrolase (EC 3.2.1.86), encoded by OKA_RS13605 or OKA_RS18430 or OKA_RS13600 or OKA_RS16725 or OKA_RS14760. MetaNetX MNXR80352.
- Arbutin 6-phosphate + H2O -> beta-D-glucose 6-phosphate + Hydroquinone in the cytosol. Arbutin 6-phosphate glucohydrolase (EC 3.2.1.86), encoded by OKA_RS16725 or OKA_RS14760 or OKA_RS13605 or OKA_RS18430 or OKA_RS13600. MetaNetX MNXR79708.
- Acetate + ATP + CoA -> Acetyl-CoA + AMP + Diphosphate in the cytosol. Acetyl Coenzyme A Synthetase (EC 6.2.1.1), no gene assigned. Rhea 23179; KEGG R00235; MetaNetX MNXR95413.
- S-Acetyldihydrolipoamide + CoA <-> Acetyl-CoA + dihydrolipoamide in the cytosol. pyruvate dehydrogenase (dihydrolipoamide) reversible (EC 2.3.1.12), encoded by OKA_RS10155. MetaNetX MNXR55828.
- dihydrolipoamide + NAD+ -> H+ + lipoamide + NADH in the cytosol. pyruvate dehydrogenase (dihydrolipoamide dehydrogenase) (EC 1.8.1.4), encoded by OKA_RS10150 or OKA_RS15250. MetaNetX MNXR55548.
- Ethanol + NAD+ <-> Acetaldehyde + H+ + NADH in the cytosol. alcohol dehydrogenase (ethanol) (EC 1.1.1.1, 1.1.1.71), encoded by OKA_RS12430 or OKA_RS16695. Rhea 25293; KEGG R00754; MetaNetX MNXR95725.
- 6-Phospho-beta-D-glucosyl-(1,4)-D-glucose + H2O -> D-Glucose 6-phosphate + D-glucose in the cytosol. 6-phospho-beta-glucosidase (EC 3.2.1.86), encoded by OKA_RS13605 or OKA_RS18430 or OKA_RS13600 or OKA_RS16725 or OKA_RS14760. MetaNetX MNXR93692.
- beta D-glucose <-> D-glucose in the cytosol. aldose 1-epimerase (glucose), reversible (EC 5.1.3.3), encoded by OKA_RS15355 or OKA_RS13250 or OKA_RS13405. MetaNetX MNXR93728.
- ATP + D-glucose -> ADP + D-Glucose 6-phosphate + H+ in the cytosol. Hexokinase (D-Glucose:ATP) (EC 2.7.1.1, 2.7.1.2), encoded by OKA_RS07850. Rhea 17828; KEGG R00299; MetaNetX MNXR100612.
- D-Glycerate 2-phosphate <-> H2O + Phosphoenolpyruvate in the cytosol. Enolase (EC 4.2.1.11), encoded by 1138917.3.1514_3.peg. Rhea 10167; KEGG R00658; MetaNetX MNXR97932.
- ADP + H+ + Phosphoenolpyruvate -> ATP + Pyruvate in the cytosol. Pyruvate Kinase (EC 2.7.1.40), encoded by 1138917.3.2165_36.peg. Rhea 18160; KEGG R00200; MetaNetX MNXR103371.
- L-lactate + NAD+ <-> H+ + NADH + Pyruvate in the cytosol. L-Lactate Dehydrogenase (EC 1.1.1.27), encoded by OKA_RS09385 or OKA_RS19590. Rhea 23447; KEGG R00703; MetaNetX MNXR101040.
- ATP + D-Fructose 1-phosphate -> ADP + D-Fructose 1,6-bisphosphate + H+ in the cytosol. fructose-1-phosphate kinase (EC 2.7.1.56), encoded by (OKA_RS18895 or OKA_RS11005) and (OKA_RS08335 or OKA_RS11005). MetaNetX MNXR2301.
- ATP + beta D-glucose -> ADP + beta-D-glucose 6-phosphate + H+ in the cytosol. ATPD-glucose 6-phosphotransferase (EC 2.7.1.1), encoded by OKA_RS07850. MetaNetX MNXR5673.
- ATP + D-Tagatose 6-phosphate -> ADP + H+ + D-Tagatose 1,6-biphosphate in the cytosol. Phosphofructokinase (EC 2.7.1.11), encoded by ((OKA_RS11005 or OKA_RS08335) and (OKA_RS11005 or OKA_RS18895)) or OKA_RS17140. MetaNetX MNXR4173.
- D-Glycerate 2-phosphate <-> 3-Phospho-D-glycerate in the cytosol. Phosphoglycerate Mutase (EC 5.4.2.1, 5.4.2.11, 5.4.2.12), encoded by 1138917.3.1028_33.peg or 1138917.3.1643_33.peg or 1138917.3.2651_33.peg or 1138917.3.2652_33.peg or 1138917.3.392_33.peg. Rhea 15904; KEGG R01518; MetaNetX MNXR102547.

Genes: OKA_RS18430, OKA_RS13605, OKA_RS13600, OKA_RS16725, OKA_RS14760, OKA_RS12430, OKA_RS16695, 1138917.3.1514_3.peg, 1138917.3.1310_5.peg, 1138917.3.2392_5.peg, 1138917.3.1548_9.peg, OKA_RS18895, OKA_RS11005, OKA_RS08335, OKA_RS07400, OKA_RS15355, OKA_RS13250, OKA_RS13405, 1138917.3.1517_11.peg, 1138917.3.653_11.peg, OKA_RS07850, OKA_RS09385, OKA_RS19590, OKA_RS10155, OKA_RS10150, OKA_RS15250, 1138917.3.2166_22.peg, OKA_RS17140, 1138917.3.161_27.peg, 1138917.3.1516_30.peg, 1138917.3.1028_33.peg, 1138917.3.1643_33.peg, 1138917.3.2651_33.peg, 1138917.3.2652_33.peg, 1138917.3.392_33.peg, OKA_RS13590, OKA_RS14680, OKA_RS18335, OKA_RS13255, 1138917.3.2165_36.peg, 1138917.3.1515_45.peg